2014_12_1_keggIDs_in_common (marichards/methanococcus): Amino sugar and nucleotide sugar metabolism
Organism: an organism or community that the file does not name
8 reactions and 5 genes.
The model file names no subsystems; reactions are grouped by the subsystem or pathway that their identifiers have in BiGG, VMH, KEGG or MetaCyc, so a group may be only a fragment of its pathway.

1. Acetyl-CoA:D-glucosamine-1-phosphate N-acetyltransferase (rxn03638_c0), EC 2.3.1.157, 2.3.1.4
   D-Glucosamine1-phosphate + Acetyl-CoA -> H + N-Acetyl-D-glucosamine1-phosphate + CoA  (cytosol)
   Genes: mmp1076 and mmp1076

2. UTP:N-acetyl-alpha-D-glucosamine-1-phosphate uridylyltransferase (rxn00293_c0), EC 2.7.7.23
   N-Acetyl-D-glucosamine1-phosphate + UTP <-> PPi + UDP-N-acetylglucosamine  (cytosol)
   Genes: mmp1076 and mmp1076

3. UDP-N-acetyl-D-glucosamine 4-epimerase (rxn00295_c0), EC 5.1.3.7
   UDP-N-acetylglucosamine <-> UDP-N-acetyl-D-galactosamine  (cytosol)
   Genes: mmp1090

4. UDP-N-acetyl-D-glucosamine 2-epimerase (rxn00292_c0), EC 5.1.3.14
   H2O + UDP-N-acetylglucosamine -> UDP + N-Acetyl-D-mannosamine  (cytosol)
   Genes: mmp0705 or mmp0357

5. UDP-N-acetyl-D-glucosamine 2-epimerase (rxn00297_c0), EC 5.1.3.14
   UDP-N-acetylglucosamine <-> UDP-N-acetyl-D-mannosamine  (cytosol)
   Genes: mmp0705 or mmp0357

6. Phosphoenolpyruvate:UDP-N-acetyl-D-glucosamine (rxn00461_c0), EC 2.5.1.7
   Phosphoenolpyruvate + UDP-N-acetylglucosamine -> H + Phosphate + UDP-N-acetylglucosamine_enolpyruvate  (cytosol)

7. UDP-N-acetylmuramate:NADP+ oxidoreductase (rxn02285_c0), EC 1.1.1.158
   H + NADPH + UDP-N-acetylglucosamine_enolpyruvate -> NADP + UDP-MurNAc  (cytosol)

8. D-Glucosamine 1-phosphate 1,6-phosphomutase (rxn01485_c0), EC 5.4.2.10, 5.4.2.2
   D-Glucosamine1-phosphate <-> D-Glucosamine_phosphate  (cytosol)
   Genes: mmp1077

Genes: mmp1076, mmp1090, mmp1077, mmp0705, mmp0357